Gut microbiome atlas model msp_0205: Glycine, serine and threonine metabolism
Organism: Firmicutes bacterium CAG:124 (metagenomic species pangenome msp_0205)
22 reactions.
The model file names no subsystems; reactions are grouped by the subsystem or pathway that their identifiers have in BiGG, VMH, KEGG or MetaCyc, so a group may be only a fragment of its pathway.

1. Succinyl-CoA:glycine C-succinyl-transferase(decarboxylating) (rxn00274), EC 2.3.1.29, 2.3.1.37
   CoA + L-2-Amino-acetoacetate → Acetyl-CoA + Glycine  (cytosol)

2. Glycine:2-oxoglutarate aminotransferase (rxn00275), EC 2.6.1.4
   2-Oxoglutarate + Glycine ⇌ L-Glutamate + Glyoxalate  (cytosol)

3. 3-Phosphoserine:2-oxoglutarate aminotransferase (rxn02914), EC 2.6.1.52
   2-Oxoglutarate + phosphoserine ⇌ L-Glutamate + 3-Phosphonooxypyruvate  (cytosol)

4. 3-Phospho-D-glycerate:NAD+ 2-oxidoreductase (rxn01101), EC 1.1.1.95
   NADH + H+ + 3-Phosphonooxypyruvate → NAD + 3-Phosphoglycerate  (cytosol)

5. L-Threonine acetaldehyde-lyase (rxn00541), EC 4.1.2.5
   Glycine + Acetaldehyde → L-Threonine  (cytosol)

6. L-threonine ammonia-lyase (rxn00737), EC 4.3.1.19
   L-Threonine → NH3 + 2-Oxobutyrate  (cytosol)

7. L-Cystathionine Lysteine-lyase (deaminating) (rxn00742), EC 4.4.1.1
   H2O + Cystathionine ⇌ NH3 + L-Cysteine + 2-Oxobutyrate  (cytosol)

8. 5,10-Methylenetetrahydrofolate:glycine hydroxymethyltransferase (rxn00692), EC 2.1.2.1
   H2O + Glycine + 5-10-Methylenetetrahydrofolate ⇌ L-Serine + Tetrahydrofolate  (cytosol)

9. L-serine ammonia-lyase (rxn00165), EC 4.2.1.13, 4.3.1.15, 4.3.1.17, 4.3.1.19
   L-Serine → NH3 + Pyruvate  (cytosol)

10. L-Serine hydro-lyase (adding indoleglycerol-phosphate) (rxn01964), EC 4.2.1.20
   L-Serine + Indoleglycerol phosphate → H2O + L-Tryptophan + Glyceraldehyde3-phosphate  (cytosol)

11. CDPdiacylglycerol:L-serine 3-O-phosphatidyltransferase (rxn06044), EC 2.7.8.8
   L-Serine + CDP-diacylglycerol → CMP + H+ + ps_BS  (cytosol)

12. S-aminomethyldihydrolipoylprotein:(6S)-tetrahydrofolate (rxn06600), EC 2.1.2.10
   Tetrahydrofolate + S-Aminomethyldihydrolipoylprotein ⇌ NH3 + 5-10-Methylenetetrahydrofolate + Dihydrolipolprotein  (cytosol)

13. dihydrolipoylprotein:NAD+ oxidoreductase (rxn06493), EC 1.8.1.4
   NAD + Dihydrolipolprotein ⇌ NADH + H+ + Lipoylprotein  (cytosol)

14. glycine:lipoylprotein oxidoreductase (decarboxylating and (rxn06377), EC 1.4.4.2
   Glycine + H+ + Lipoylprotein → CO2 + S-Aminomethyldihydrolipoylprotein  (cytosol)

15. ATP:L-aspartate 4-phosphotransferase (rxn00337), EC 2.7.2.4
   ATP + L-Aspartate + H+ ⇌ ADP + 4-Phospho-L-aspartate  (cytosol)

16. L-Aspartate-4-semialdehyde:NADP+ oxidoreductase (phosphorylating) (rxn01643), EC 1.2.1.11
   NADP + Phosphate + L-Aspartate4-semialdehyde ⇌ NADPH + 4-Phospho-L-aspartate  (cytosol)

17. L-O-Phosphoserine phosphohydrolase (rxn00420), EC 3.1.3.3
   H2O + phosphoserine → Phosphate + L-Serine + H+  (cytosol)

18. Sarcosine:oxygen oxidoreductase (demethylating) (rxn00433), EC 1.5.3.1
   H2O + O2 + Sarcosine → H2O2 + Glycine + Formaldehyde  (cytosol)

19. L-Threonine:NAD+ oxidoreductase (rxn01068), EC 1.1.1.103
   NADH + H+ + L-2-Amino-acetoacetate → NAD + L-Threonine  (cytosol)

20. ATP:L-homoserine O-phosphotransferase (rxn01300), EC 2.7.1.39
   ATP + L-Homoserine → ADP + O-Phospho-L-homoserine  (cytosol)

21. O-Phospho-L-homoserine phospho-lyase (adding water) (rxn01069), EC 4.2.3.1, 4.2.99.2
   H2O + O-Phospho-L-homoserine → Phosphate + H+ + L-Threonine  (cytosol)

22. L-Allothreonine acetaldehyde-lyase (rxn04142), EC 4.1.2.5
   L-Allothreonine → Glycine + Acetaldehyde  (cytosol)